Base excision repair - Mycoplasmoides gallisepticum NC95_13295-2-2P
KEGG pathway mgs03410
Organism: Mycoplasmoides gallisepticum NC95_13295-2-2P (Prokaryotes > Bacteria > Mycoplasmatota > Mycoplasmoides)
The steps and any description are KEGG's general ones. This genome's genes are matched to them by orthology.
Class: Genetic Information Processing > Replication and repair

Base excision repair (BER) is the predominant DNA damage repair pathway for the processing of small base lesions, derived from oxidation and alkylation damages. BER is normally defined as DNA repair initiated by lesion-specific DNA glycosylases and completed by either of the two sub-pathways: short-patch BER where only one nucleotide is replaced and long-patch BER where 2-13 nucleotides are replaced. Each sub-pathway of BER relies on the formation of protein complexes that assemble at the site of the DNA lesion and facilitate repair in a coordinated fashion. This process of complex formation appears to provide an increase in specificity and efficiency to the BER pathway, thereby facilitating the maintenance of genome integrity by preventing the accumulation of highly toxic repair intermediates.

## Genes
  nfo (HFMG95NCA_2792): Endonuclease 4 [K01151; EC 3.1.21.2]
  lig (HFMG95NCA_5335): DNA ligase [K01972; EC 6.5.1.2]
  ung (HFMG95NCA_4741): Uracil-DNA glycosylase [K03648; EC 3.2.2.27]
  mutM (HFMG95NCA_1984): Formamidopyrimidine-DNA glycosylase [K10563; EC 3.2.2.23, 4.2.99.18]
